One subsystem of 24_shewanella_putrefaciens_gca_900457125 (hariszaf/metabolic_toy_model), a genome-scale metabolic model of an organism or community that the file does not name: 9 reactions and 8 genes.
The model file names no subsystems; reactions are grouped by the subsystem or pathway that their identifiers have in BiGG, VMH, KEGG or MetaCyc, so a group may be only a fragment of its pathway.

1. D-ribulose 5-phosphate formate-lyase (L-3,4-dihydroxybutan-2-one 4-phosphate-forming), EC 4.1.99.12
   D-Ribulose5-phosphate → Formate + H+ + 3-4-dihydroxy-2-butanone4-phosphate  (cytosol)
   Genes: ENSB:IqKXiG8AslTpxkY or ENSB:KGYS8g3BfbGOQqW

2. 5-amino-6-(D-ribitylamino)uracil butanedionetransferase, EC 2.5.1.78
   4--1-D-Ribitylamino-5-aminouracil + 3-4-dihydroxy-2-butanone4-phosphate → 2 H2O + Phosphate + H+ + 6-7-Dimethyl-8--1-D-ribityllumazine  (cytosol)
   Genes: ENSB:eGJndgQtVw2tgE3

3. 6,7-Dimethyl-8-(1-D-ribityl)lumazine:6,7-dimethyl-8-(1-D-ribityl)lumazine 2,3-butanediyltransferase, EC 2.5.1.9
   H+ + 2 6-7-Dimethyl-8--1-D-ribityllumazine → Riboflavin + 4--1-D-Ribitylamino-5-aminouracil  (cytosol)
   Genes: ENSB:Yom8F6J4GvYZSOn or ENSB:dZg-SEHg5JohrrH

4. ATP:riboflavin 5'-phosphotransferase, EC 2.7.1.26
   ATP + Riboflavin → ADP + FMN + H+  (cytosol)
   Genes: ENSB:UlJceeFT1dwKP3g

5. ATP:FMN adenylyltransferase, EC 2.7.7.2
   ATP + FMN → PPi + FAD  (cytosol)
   Genes: ENSB:UlJceeFT1dwKP3g

6. GTP 7,8-8,9-dihydrolase (diphosphate-forming), EC 3.5.4.25
   3 H2O + GTP → PPi + Formate + 3 H+ + 2,5-Diamino-6-(5'-phosphoribosylamino)-4-pyrimidineone  (cytosol)
   Genes: ENSB:IqKXiG8AslTpxkY or ENSB:ro3lTtOnAQMcwjP

7. 2,5-Diamino-6-hydroxy-4-(5-phosphoribosylamino)-pyrimidine 2-aminohydrolase, EC 3.5.4.26
   H2O + H+ + 2,5-Diamino-6-(5'-phosphoribosylamino)-4-pyrimidineone → NH3 + 5-Amino-6--5-phosphoribosylaminouracil  (cytosol)
   Genes: ENSB:rD8Wid4CDNNU1MI

8. 5-amino-6-(5-phosphoribitylamino)uracil:NADP+ 1'-oxidoreductase, EC 1.1.1.193
   NADP + 5-Amino-6--5-phosphoribitylaminouracil ⇌ NADPH + H+ + 5-Amino-6--5-phosphoribosylaminouracil  (cytosol)
   Genes: ENSB:rD8Wid4CDNNU1MI

9. 2,5-diamino-6-ribitylamino-4(3H)-pyrimidinone 5'-phosphate deaminase, EC 3.5.4.-
   H2O + H+ + 2,5-diamino-6-ribitylamino-4(3H)-pyrimidinone 5'-phosphate → NH3 + 5-Amino-6--5-phosphoribitylaminouracil  (cytosol)
   Genes: ENSB:rD8Wid4CDNNU1MI

Subsystem: Riboflavin metabolism